Cardiolipin Biosynthesis CL(18:1(11Z)/16:0/18:1(9Z)/20:4(5Z,8Z,11Z,14Z)) (SMP0028432, PW029309)

Organism: Homo sapiens
Category: Metabolite Pathway / Metabolic

Reactions:
1. NADH + Dihydroxyacetone phosphate + Hydrogen Ion => NAD + Glycerol 3-phosphate; catalysed by Glycerol-3-phosphate dehydrogenase [NAD(+)], cytoplasmic (GPD1)
2. Glycerol 3-phosphate + cis-Vaccenoyl-CoA => Coenzyme A + LPA(18:1(11Z)/0:0); catalysed by Glycerol-3-phosphate acyltransferase 1, mitochondrial (GPAM)
3. Palmityl-CoA + LPA(18:1(11Z)/0:0) => Coenzyme A + PA(18:1(11Z)/16:0); catalysed by 1-acyl-sn-glycerol-3-phosphate acyltransferase epsilon (AGPAT5)
4. Cytidine triphosphate + PA(18:1(11Z)/16:0) => CDP-DG(18:1(11Z)/16:0) + Pyrophosphate; catalysed by Phosphatidate cytidylyltransferase 2 (CDS2); EC 2.7.7.41
5. CDP-DG(18:1(11Z)/16:0) + Glycerol 3-phosphate => Cytidine monophosphate + PGP(18:1(11Z)/16:0); catalysed by CDP-diacylglycerol--glycerol-3-phosphate 3-phosphatidyltransferase, mitochondrial (PGS1); EC 2.7.8.5
6. Water + PGP(18:1(11Z)/16:0) => PG(18:1(11Z)/16:0) + Phosphate; catalysed by Phosphatidylglycerophosphatase and protein-tyrosine phosphatase 1 (PTPMT1)
7. PG(18:1(11Z)/16:0) + CDP-DG(18:1(9Z)/20:4(5Z,8Z,11Z,14Z)) => Cytidine monophosphate + CL(18:1(11Z)/16:0/18:1(9Z)/20:4(5Z,8Z,11Z,14Z)); catalysed by Cardiolipin synthase (CRLS1)

Linked pathways:
Glycolysis via Dihydroxyacetone phosphate

Proteins:
Phosphatidate cytidylyltransferase 2 (CDS2, O95674); Cardiolipin synthase (CRLS1, Q9UJA2); CDP-diacylglycerol--glycerol-3-phosphate 3-phosphatidyltransferase, mitochondrial (PGS1, Q32NB8); Glycerol-3-phosphate acyltransferase 1, mitochondrial (GPAM, Q9HCL2); Glycerol-3-phosphate dehydrogenase [NAD(+)], cytoplasmic (GPD1, P21695); Phosphatidylglycerophosphatase and protein-tyrosine phosphatase 1 (PTPMT1, Q8WUK0); 1-acyl-sn-glycerol-3-phosphate acyltransferase epsilon (AGPAT5, Q9NUQ2)

Metabolites:
CDP-DG(18:1(11Z)/16:0); CDP-DG(18:1(9Z)/20:4(5Z,8Z,11Z,14Z)); CL(18:1(11Z)/16:0/18:1(9Z)/20:4(5Z,8Z,11Z,14Z)); Coenzyme A; Cytidine monophosphate; Cytidine triphosphate; Dihydroxyacetone phosphate; Glycerol 3-phosphate; Hydrogen Ion; LPA(18:1(11Z)/0:0); NAD; NADH; PA(18:1(11Z)/16:0); PG(18:1(11Z)/16:0); PGP(18:1(11Z)/16:0); Palmityl-CoA; Phosphate; Pyrophosphate; Water; cis-Vaccenoyl-CoA

Summary:
Cardiolipin (CL) is an important component of the inner mitochondrial membrane where it constitutes about 20% of the total lipid composition. It is essential for the optimal function of numerous enzymes that are involved in mitochondrial energy metabolism. (Wikipedia) Cardiolipin biosynthesis occurs mainly in the mitochondria, but there also exists an alternative synthesis route for CDP-diacylglycerol that takes place in the endoplasmic reticulum. This second route may supplement this pathway. All membrane-localized enzymes are coloured dark green in the image. First, dihydroxyacetone phosphate (or glycerone phosphate) from glycolysis is used by the cytosolic enzyme glycerol-3-phosphate dehydrogenase [NAD(+)] to synthesize sn-glycerol 3-phosphate. Second, the mitochondrial outer membrane enzyme glycerol-3-phosphate acyltransferase esterifies an acyl-group to the sn-1 position of sn-glycerol 3-phosphate to form 1-acyl-sn-glycerol 3-phosphate (lysophosphatidic acid or LPA). Third, the enzyme 1-acyl-sn-glycerol-3-phosphate acyltransferase converts LPA into phosphatidic acid (PA or 1,2-diacyl-sn-glycerol 3-phosphate) by esterifying an acyl-group to the sn-2 position of the glycerol backbone. PA is then transferred to the inner mitochondrial membrane to continue cardiolipin synthesis. Fourth, magnesium-dependent phosphatidate cytidylyltransferase catalyzes the conversion of PA into CDP-diacylglycerol. Fifth, CDP-diacylglycerol--glycerol-3-phosphate 3-phosphatidyltransferase synthesizes phosphatidylglycerophosphate (PGP). Sixth, phosphatidylglycerophosphatase and protein-tyrosine phosphatase dephosphorylates PGP to form phosphatidylglycerol (PG). Last, cardiolipin synthase catalyzes the synthesis of cardiolipin by transferring a phosphatidyl group from a second CDP-diacylglycerol to PG. It requires a divalent metal cation cofactor.

References:
PMID 16678169, PMID 21173190, PMID 22409430, PMID 18238778, PMID 16460752, PMID 24549054, PMID 7772607, PMID 14702039, PMID 17974005